412418.11 (emmamglass/Bacterial_Pathogens_GENRE_Database): Alanine, aspartate and glutamate metabolism
Organism: Borrelia recurrentis A1
6 reactions and 3 genes.
The model file names no subsystems; reactions are grouped by the subsystem or pathway that their identifiers have in BiGG, VMH, KEGG or MetaCyc, so a group may be only a fragment of its pathway.
Gene identifiers with a prefix, such as hht:F506_08165, appear to be sequence matches in KEGG and can belong to other species.

reaction | equation | compartment | EC | gene rule | PMID
rxn30618_c: ASNN | L-Asparagine + H2O → L-Aspartate + NH3 | cytosol | 3.5.1.1, 3.5.1.38 | hht:F506_08165 | -
rxn00347_c: L-Aspartate ammonia-lyase | L-Aspartate ⇌ NH3 + Fumarate | cytosol | 3.5.1.38, 4.3.1.1 | - | -
rxn30680_c: GLUN | L-Glutamine + H2O → L-Glutamate + NH3 | cytosol | 3.5.1.2, 3.5.1.38, 6.3.5.4 | hht:F506_08165 or haxi:HAALTHF_04080n | -
rxn24177_c: 2-Oxosuccinamate amidohydrolase | 2-Oxosuccinamate + H2O ⇌ Oxaloacetate + NH3 | cytosol | 3.5.1.-, 3.5.1.3 | hgn:E6W36_08880 | -
rxn31885_c: 2-Oxoglutaramate amidohydrolase | 2-Oxoglutaramate + H2O ⇌ 2-Oxoglutarate + NH3 | cytosol | 3.5.1.-, 3.5.1.111, 3.5.1.3 | hgn:E6W36_08880 | -
rxn00278_c: L-Alanine:NAD+ oxidoreductase (deaminating) | H2O + NAD + L-Alanine ⇌ NADH + NH3 + Pyruvate + H+ | cytosol | 1.4.1.1 | - | -

Genes: hht:F506_08165, haxi:HAALTHF_04080n, hgn:E6W36_08880